Peptide metabolism in Homo sapiens (part 1 of 2)
Subsystem of blankName (saracardoso/Metabolic_Models), a genome-scale metabolic model of Homo sapiens. It holds 242 reactions.

1. Metabolism (Formation/Degradation) of AlaArgCys
   2 H2O + Alanyl-Arginyl-Cysteine => alanine + arginine + cysteine  (cytosol) Closed in the default model.

2. Metabolism (Formation/Degradation) of ArgAlaAla
   arginine + D-alanyl-D-alanine => H2O + Arginyl-Alanyl-Alanine  (cytosol)
   MetaNetX MNXR154704 Closed in the default model.

3. Metabolism (Formation/Degradation) of ArgGlyGly
   arginine + Glycyl-Glycine => H2O + Arginyl-Glycyl-Glycine  (cytosol) Closed in the default model.

4. Metabolism (Formation/Degradation) of AlaArgGly
   2 H2O + Alanyl-Arginyl-Glycine => alanine + arginine + glycine  (cytosol) Closed in the default model.

5. Metabolism (Formation/Degradation) of AlaAsnLeu
   2 H2O + Alanyl-Asparaginyl-Leucine => alanine + asparagine + leucine  (cytosol) Closed in the default model.

6. Metabolism (Formation/Degradation) of AlaGlyLys
   2 H2O + Alanyl-Glycyl-Lysine => alanine + glycine + lysine  (cytosol) Closed in the default model.

7. Metabolism (Formation/Degradation) of AlaHisAla
   2 H2O + Alanyl-Histidyl-Alanine => 2 alanine + histidine  (cytosol) Closed in the default model.

8. Metabolism (Formation/Degradation) of AlaLysThr
   2 H2O + Alanyl-Lysine-Threonine => alanine + lysine + threonine  (cytosol) Closed in the default model.

9. Metabolism (Formation/Degradation) of ArgAlaPhe
   2 H2O + Arginyl-Alanine-Phenylalanine => alanine + arginine + phenylalanine  (cytosol) Closed in the default model.

10. Metabolism (Formation/Degradation) of ArgAlaThr
   2 H2O + Arginyl-Alanyl-Threonine => alanine + arginine + threonine  (cytosol) Closed in the default model.

11. Metabolism (Formation/Degradation) of ArgArg
   H2O + Arginyl-Arginine => 2 arginine  (cytosol) Closed in the default model.

12. Metabolism (Formation/Degradation) of ArgArgLys
   2 H2O + Arginyl-Arginyl-Lysine => 2 arginine + lysine  (cytosol) Closed in the default model.

13. Metabolism (Formation/Degradation) of ArgArgMet
   2 H2O + Arginyl-Arginyl-Metheonine => 2 arginine + methionine  (cytosol) Closed in the default model.

14. Metabolism (Formation/Degradation) of AspMetAsp
   2 H2O + Aspartyl-Methionyl-Aspartate <=> 2 aspartate + methionine  (cytosol)

15. Metabolism (Formation/Degradation) of ArgCysGly
   2 H2O + Arginyl-Cystinyl-Glycine => arginine + cysteine + glycine  (cytosol) Closed in the default model.

16. Metabolism (Formation/Degradation) of ArgCysSer
   2 H2O + Arginyl-Cystinyl-Serine => arginine + cysteine + serine  (cytosol) Closed in the default model.

17. Metabolism (Formation/Degradation) of ArgGluGlu
   2 H2O + Arginyl-Glutamyl-Glutamate => arginine + 2 glutamate  (cytosol) Closed in the default model.

18. Metabolism (Formation/Degradation) of ArgGluPro
   2 H2O + Arginyl-Glutamyl-Proline => arginine + glutamate + proline  (cytosol) Closed in the default model.

19. Metabolism (Formation/Degradation) of ArgHisThr
   2 H2O + Arginyl-Histidyl-Threonine => arginine + histidine + threonine  (cytosol) Closed in the default model.

20. Metabolism (Formation/Degradation) of ArgLeuPhe
   2 H2O + Arginyl-Leucyl-Phenylalanine => arginine + leucine + phenylalanine  (cytosol) Closed in the default model.

21. Metabolism (Formation/Degradation) of ArgLysAsp
   2 H2O + Arginyl-Lysyl-Aspartate => arginine + aspartate + lysine  (cytosol) Closed in the default model.

22. Metabolism (Formation/Degradation) of ArgPheArg
   2 H2O + Arginyl-Phenylalanine-Arginine => 2 arginine + phenylalanine  (cytosol) Closed in the default model.

23. Metabolism (Formation/Degradation) of ArgProMet
   2 H2O + Arginyl-Prolyl-Methionine => arginine + methionine + proline  (cytosol) Closed in the default model.

24. Metabolism (Formation/Degradation) of ArgProThr
   2 H2O + Arginyl-Prolyl-Threonine => arginine + proline + threonine  (cytosol) Closed in the default model.

25. Metabolism (Formation/Degradation) of ArgSerSer
   2 H2O + Arginyl-Seryl-Serine => arginine + 2 serine  (cytosol) Closed in the default model.

26. Metabolism (Formation/Degradation) of ArgtyrVal
   2 H2O + Argtyrval => arginine + tyrosine + valine  (cytosol) Closed in the default model.

27. Metabolism (Formation/Degradation) of ArgValCys
   2 H2O + Arginyl-Valyl-Cysteine => arginine + cysteine + valine  (cytosol) Closed in the default model.

28. Metabolism (Formation/Degradation) of ArgValTrp
   2 H2O + Arginyl-Valyl-Tryptophan => arginine + tryptophan + valine  (cytosol) Closed in the default model.

29. Metabolism (Formation/Degradation) of TrpGlyLeu
   tryptophan + Glycylleucine => H2O + Tryptophanyl-Glycyl-Leucine  (cytosol) Closed in the default model.

30. Metabolism (Formation/Degradation) of TrpGlyPhe
   tryptophan + Glycyl-Phenylalanine => H2O + Tryptophanyl-Glycyl-Phenylalanine  (cytosol) Closed in the default model.

31. Metabolism (Formation/Degradation) of TrpProGly
   tryptophan + L-Prolinylglycine => H+ + H2O + Tryptophanyl-Prolyl-Glycine  (cytosol) Closed in the default model.

32. Metabolism (Formation/Degradation) of AsnAsnArg
   2 H2O + Asparaginyl-Asparaginyl-Arginine => arginine + 2 asparagine  (cytosol) Closed in the default model.

33. Metabolism (Formation/Degradation) of AsnCysCys
   2 H2O + Asparaginyl-Cysteinyl-Cysteine => asparagine + 2 cysteine  (cytosol) Closed in the default model.

34. Metabolism (Formation/Degradation) of AsnMetPro
   2 H2O + Asparaginyl-Methionyl-Proline => asparagine + methionine + proline  (cytosol) Closed in the default model.

35. Metabolism (Formation/Degradation) of AsnPheAsp
   2 H2O + Asparaginyl-Phenylalanyl-Aspartate => asparagine + aspartate + phenylalanine  (cytosol) Closed in the default model.

36. Metabolism (Formation/Degradation) of AsnPheCys
   2 H2O + Asparaginyl-Phenylalanyl-Cysteine => asparagine + cysteine + phenylalanine  (cytosol) Closed in the default model.

37. Metabolism (Formation/Degradation) of AsntyrGly
   2 H2O + Asparaginyl-Tyrosyl-Glycine => asparagine + glycine + tyrosine  (cytosol) Closed in the default model.

38. Metabolism (Formation/Degradation) of AsntyrPhe
   2 H2O + Asparaginyl-Tyrosyl-Phenylalanine => asparagine + phenylalanine + tyrosine  (cytosol) Closed in the default model.

39. Metabolism (Formation/Degradation) of AsntyrThr
   2 H2O + Asparaginyl-Tyrosyl-Threonine => asparagine + threonine + tyrosine  (cytosol) Closed in the default model.

40. Metabolism (Formation/Degradation) of AspAlaArg
   2 H2O + Asparaginyl-Alanyl-Arginine => alanine + arginine + aspartate  (cytosol) Closed in the default model.

41. Metabolism (Formation/Degradation) of AspAsnGlu
   2 H2O + Aspartyl-Asparaginyl-Glutamate => asparagine + aspartate + glutamate  (cytosol) Closed in the default model.

42. Metabolism (Formation/Degradation) of AspGlu
   H2O + Aspartyl-Glutamate => aspartate + glutamate  (cytosol) Closed in the default model.

43. Metabolism (Formation/Degradation) of AspGluPro
   2 H2O + Aspartyl-Glutamyl-Proline => aspartate + glutamate + proline  (cytosol) Closed in the default model.

44. Metabolism (Formation/Degradation) of AspGluTrp
   2 H2O + Aspartyl-Glutamyl-Tryptophan => aspartate + glutamate + tryptophan  (cytosol) Closed in the default model.

45. Metabolism (Formation/Degradation) of AspHisCys
   2 H2O + Aspartyl-Histidyl-Cysteine => aspartate + cysteine + histidine  (cytosol) Closed in the default model.

46. Metabolism (Formation/Degradation) of AspHisPro
   2 H2O + Aspartyl-Histidyl-Proline => aspartate + histidine + proline  (cytosol) Closed in the default model.

47. Metabolism (Formation/Degradation) of AspLysGlu
   2 H2O + Aspartyl-Lysyl-Glutamate => aspartate + glutamate + lysine  (cytosol) Closed in the default model.

48. Metabolism (Formation/Degradation) of AspLysHis
   2 H2O + Aspartyl-Lysyl-Histidine => aspartate + histidine + lysine  (cytosol) Closed in the default model.

49. Metabolism (Formation/Degradation) of AspProLys
   2 H2O + Aspartyl-Prolyl-Lysine => aspartate + lysine + proline  (cytosol) Closed in the default model.

50. Metabolism (Formation/Degradation) of AspValAsn
   2 H2O + Aspartyl-Valyl-Asparagine => asparagine + aspartate + valine  (cytosol) Closed in the default model.

51. Metabolism (Formation/Degradation) of CysAsnMet
   2 H2O + Cystyl-Asparaginyl-Methionine => asparagine + cysteine + methionine  (cytosol) Closed in the default model.

52. Metabolism (Formation/Degradation) of CysAspPhe
   2 H2O + Cystyl-Aspartyl-Phenylalanine => aspartate + cysteine + phenylalanine  (cytosol) Closed in the default model.

53. Metabolism (Formation/Degradation) of CysCys
   H2O + Cystyl-Cysteine => 2 cysteine  (cytosol) Closed in the default model.

54. Metabolism (Formation/Degradation) of CysGlnMet
   2 H2O + Cystyl-Glutaminyl-Methionine => cysteine + glutamine + methionine  (cytosol) Closed in the default model.

55. Metabolism (Formation/Degradation) of CysGluHis
   2 H2O + Cystyl-Glutamyl-Histidine => cysteine + glutamate + histidine  (cytosol) Closed in the default model.

56. Metabolism (Formation/Degradation) of CysGluTrp
   2 H2O + Cystyl-Glutamyl-Tryptophan => cysteine + glutamate + tryptophan  (cytosol) Closed in the default model.

57. Metabolism (Formation/Degradation) of CysLeuThr
   2 H2O + Cystyl-Leucyl-Threonine => cysteine + leucine + threonine  (cytosol) Closed in the default model.

58. Metabolism (Formation/Degradation) of CysSerMet
   2 H2O + Cystyl-Seryl-Methionine => cysteine + methionine + serine  (cytosol) Closed in the default model.

59. Metabolism (Formation/Degradation) of CystyrAsn
   2 H2O + Cystyl-Tyrosyl-Asparagine => asparagine + cysteine + tyrosine  (cytosol) Closed in the default model.

60. Metabolism (Formation/Degradation) of GlnAsnGln
   2 H2O + Glutaminyl-Asparaginyl-Glutamine => asparagine + 2 glutamine  (cytosol) Closed in the default model.

61. Metabolism (Formation/Degradation) of GlnHisHis
   2 H2O + Glutaminyl-Histidyl-Histidine => glutamine + 2 histidine  (cytosol) Closed in the default model.

62. Metabolism (Formation/Degradation) of GlnHisLys
   2 H2O + Glutaminyl-Histidyl-Lysine => glutamine + histidine + lysine  (cytosol) Closed in the default model.

63. Metabolism (Formation/Degradation) of GlnLysLys
   2 H2O + Glutaminyl-Lysyl-Lysine => glutamine + 2 lysine  (cytosol) Closed in the default model.

64. Metabolism (Formation/Degradation) of GlnLysTrp
   2 H2O + Glutaminyl-Lysyl-Tryptophan => glutamine + lysine + tryptophan  (cytosol) Closed in the default model.

65. Metabolism (Formation/Degradation) of GlnProGlu
   2 H2O + Glutaminyl-Prolyl-Glutamate => glutamate + glutamine + proline  (cytosol) Closed in the default model.

66. Metabolism (Formation/Degradation) of GlnTrpGlu
   2 H2O + Glutaminyl-Tryptophanyl-Glutamate => glutamate + glutamine + tryptophan  (cytosol) Closed in the default model.

67. Metabolism (Formation/Degradation) of GlntyrLeu
   2 H2O + Glutaminyl-Tyrosyl-Leucine => glutamine + leucine + tyrosine  (cytosol) Closed in the default model.

68. Metabolism (Formation/Degradation) of GluArgLeu
   2 H2O + Glutaminyl-Arginyl-Leucine => arginine + glutamate + leucine  (cytosol) Closed in the default model.

69. Metabolism (Formation/Degradation) of GluAsnLeu
   2 H2O + Glutaminyl-Asparaginyl-Leucine => asparagine + glutamate + leucine  (cytosol) Closed in the default model.

70. Metabolism (Formation/Degradation) of GluGlu
   H2O + Glutamyl-Glutamate => 2 glutamate  (cytosol) Closed in the default model.

71. Metabolism (Formation/Degradation) of GluIleLys
   2 H2O + Glutamyl-Isoleucyl-Lysine => glutamate + isoleucine + lysine  (cytosol) Closed in the default model.

72. Metabolism (Formation/Degradation) of GluLeu
   H2O + Glutamyl-Leucine => glutamate + leucine  (cytosol) Closed in the default model.

73. Metabolism (Formation/Degradation) of GluMet
   H2O + Glutamyl-Methionine => glutamate + methionine  (cytosol) Closed in the default model.

74. Metabolism (Formation/Degradation) of GluMetHis
   2 H2O + Glutamyl-Methioninyl-Histidine => glutamate + histidine + methionine  (cytosol) Closed in the default model.

75. Metabolism (Formation/Degradation) of GluThr
   H2O + Glutamyl-Threonine => glutamate + threonine  (cytosol) Closed in the default model.

76. Metabolism (Formation/Degradation) of GluThrLys
   2 H2O + Glutamyl-Threonyl-Lysine => glutamate + lysine + threonine  (cytosol) Closed in the default model.

77. Metabolism (Formation/Degradation) of GluTrpAla
   2 H2O + Glutamyl-Tryptophanyl-Alanine => alanine + glutamate + tryptophan  (cytosol) Closed in the default model.

78. Metabolism (Formation/Degradation) of GlyHisAsn
   2 H2O + Glycyl-Histidyl-Asparagine => asparagine + glycine + histidine  (cytosol) Closed in the default model.

79. Metabolism (Formation/Degradation) of GlyHisLys
   2 H2O + Glycyl-Histidyl-Lysine => glycine + histidine + lysine  (cytosol) Closed in the default model.

80. Metabolism (Formation/Degradation) of GlyLysCys
   2 H2O + Glycyl-Lysyl-Cysteine => cysteine + glycine + lysine  (cytosol) Closed in the default model.

81. Metabolism (Formation/Degradation) of GlyLysPhe
   2 H2O + Glycyl-Lysyl-Phenylalanine => glycine + lysine + phenylalanine  (cytosol) Closed in the default model.

82. Metabolism (Formation/Degradation) of GlytyrLys
   2 H2O + Glycyl-Tyrosyl-Lysine => glycine + lysine + tyrosine  (cytosol) Closed in the default model.

83. Metabolism (Formation/Degradation) of GlyValHis
   2 H2O + Glycyl-Valyl-Histidine => glycine + histidine + valine  (cytosol) Closed in the default model.

84. Metabolism (Formation/Degradation) of HisArgCys
   2 H2O + Histidyl-Arginyl-Cysteine => arginine + cysteine + histidine  (cytosol) Closed in the default model.

85. Metabolism (Formation/Degradation) of HisArgSer
   2 H2O + Histidyl-Arginyl-Serine => arginine + histidine + serine  (cytosol) Closed in the default model.

86. Metabolism (Formation/Degradation) of HisAsp
   H2O + Histidyl-Aspartate => aspartate + histidine  (cytosol) Closed in the default model.

87. Metabolism (Formation/Degradation) of HisCysCys
   2 H2O + Histidyl-Cystyl-Cysteine => 2 cysteine + histidine  (cytosol) Closed in the default model.

88. Metabolism (Formation/Degradation) of HisGlnAla
   2 H2O + Histidyl-Glutaminyl-Alanine => alanine + glutamine + histidine  (cytosol) Closed in the default model.

89. Metabolism (Formation/Degradation) of HisGlu
   H2O + Histidyl-Glutamate => glutamate + histidine  (cytosol) Closed in the default model.

90. Metabolism (Formation/Degradation) of HisGluGln
   2 H2O + Histidyl-Glutamyl-Glutamine => glutamate + glutamine + histidine  (cytosol) Closed in the default model.

91. Metabolism (Formation/Degradation) of HisGlyLys
   2 H2O + Histidyl-Lysyl-Lysine => glycine + histidine + lysine  (cytosol) Closed in the default model.

92. Metabolism (Formation/Degradation) of HisHisLys
   2 H2O + Histidyl-Histidyl-Lysine => 2 histidine + lysine  (cytosol) Closed in the default model.

93. Metabolism (Formation/Degradation) of HisLysAla
   2 H2O + Histidyl-Lysyl-Alanine => alanine + histidine + lysine  (cytosol) Closed in the default model.

94. Metabolism (Formation/Degradation) of HisLysGlu
   2 H2O + Histidyl-Lysyl-Glutamate => glutamate + histidine + lysine  (cytosol) Closed in the default model.

95. Metabolism (Formation/Degradation) of HisLysIle
   2 H2O + Histidyl-Lysyl-Isoleucine => histidine + isoleucine + lysine  (cytosol) Closed in the default model.

96. Metabolism (Formation/Degradation) of HisLysThr
   2 H2O + Histidyl-Lysyl-Threonine => histidine + lysine + threonine  (cytosol) Closed in the default model.

97. Metabolism (Formation/Degradation) of HisLysVal
   2 H2O + Histidyl-Lysyl-Valine => histidine + lysine + valine  (cytosol) Closed in the default model.

98. Metabolism (Formation/Degradation) of HisMet
   H2O + Histidyl-Methionine => histidine + methionine  (cytosol) Closed in the default model.

99. Metabolism (Formation/Degradation) of HisMetGln
   2 H2O + Histidyl-Methionyl-Glutamine => glutamine + histidine + methionine  (cytosol) Closed in the default model.

100. Metabolism (Formation/Degradation) of HisPheArg
   2 H2O + Histidyl-Phenylalanyl-Arginine => arginine + histidine + phenylalanine  (cytosol) Closed in the default model.

101. Metabolism (Formation/Degradation) of HisProLys
   2 H2O + Histidyl-Prolyl-Lysine => histidine + lysine + proline  (cytosol) Closed in the default model.

102. Metabolism (Formation/Degradation) of HisTrpHis
   2 H2O + Histidyl-Tryptophanyl-Histidine => 2 histidine + tryptophan  (cytosol) Closed in the default model.

103. Metabolism (Formation/Degradation) of IleArgIle
   2 H2O + Isoleucyl-Arginyl-Isoleucine => arginine + 2 isoleucine  (cytosol) Closed in the default model.

104. Metabolism (Formation/Degradation) of IleAsnHis
   2 H2O + Isoleucyl-Asparaginyl-Histidine => asparagine + histidine + isoleucine  (cytosol) Closed in the default model.

105. Metabolism (Formation/Degradation) of IleAsp
   H2O + Isolecyl-Aspartate => aspartate + isoleucine  (cytosol) Closed in the default model.

106. Metabolism (Formation/Degradation) of IleGlnGlu
   2 H2O + Isolecyl-Glutaminyl-Glutamate => glutamate + glutamine + isoleucine  (cytosol) Closed in the default model.

107. Metabolism (Formation/Degradation) of IleGlyArg
   2 H2O + Isolecyl-Glycyl-Arginine => arginine + glycine + isoleucine  (cytosol) Closed in the default model.

108. Metabolism (Formation/Degradation) of IleProLys
   2 H2O + Isolecyl-Prolyl-Lysine => isoleucine + lysine + proline  (cytosol) Closed in the default model.

109. Metabolism (Formation/Degradation) of IleSerArg
   2 H2O + Isolecyl-Seryl-Arginine => arginine + isoleucine + serine  (cytosol) Closed in the default model.

110. Metabolism (Formation/Degradation) of IleTrptyr
   2 H2O + Isolecyl-Tryptophanyl-Tyrosine => isoleucine + tryptophan + tyrosine  (cytosol) Closed in the default model.

111. Metabolism (Formation/Degradation) of LeuAlaArg
   2 H2O + Leucyl-Alanyl-Arginine => alanine + arginine + leucine  (cytosol) Closed in the default model.

112. Metabolism (Formation/Degradation) of LeuAsnAsp
   2 H2O + Leucyl-Asparaginyl-Aspartate => asparagine + aspartate + leucine  (cytosol) Closed in the default model.

113. Metabolism (Formation/Degradation) of LeuAspLys
   2 H2O + Leucyl-Aspartyl-Lysine => aspartate + leucine + lysine  (cytosol) Closed in the default model.

114. Metabolism (Formation/Degradation) of LeuLeuTrp
   2 H2O + Leucyl-Leucyl-Tryptophan => 2 leucine + tryptophan  (cytosol) Closed in the default model.

115. Metabolism (Formation/Degradation) of LeuPro
   H2O + Leucyl-Proline => leucine + proline  (cytosol) Closed in the default model.

116. Metabolism (Formation/Degradation) of LeuProArg
   2 H2O + Leucyl-Prolyl-Arginine => arginine + leucine + proline  (cytosol) Closed in the default model.

117. Metabolism (Formation/Degradation) of LeuSerTrp
   2 H2O + Leucyl-Seryl-Tryptophan => leucine + serine + tryptophan  (cytosol) Closed in the default model.

118. Metabolism (Formation/Degradation) of LeuTrp
   H2O + Leucyl-Tryptophan => leucine + tryptophan  (cytosol) Closed in the default model.

119. Metabolism (Formation/Degradation) of LeuTrpArg
   2 H2O + Leucyl-Tryptophanyl-Arginine => arginine + leucine + tryptophan  (cytosol) Closed in the default model.

120. Metabolism (Formation/Degradation) of Leutyrtyr
   2 H2O + Leucyl-Tyrosyl-Tyrosine => leucine + 2 tyrosine  (cytosol) Closed in the default model.

121. Metabolism (Formation/Degradation) of LeuVal
   H2O + Leucyl-Valine => leucine + valine  (cytosol) Closed in the default model.

122. Metabolism (Formation/Degradation) of LysArgLeu
   H+ + 2 H2O + Lysyl-Arginyl-Leucine => arginine + leucine + lysine  (cytosol) Closed in the default model.

123. Metabolism (Formation/Degradation) of LysCysHis
   2 H2O + Lysyl-Cysteinyl-Histidine => cysteine + histidine + lysine  (cytosol) Closed in the default model.